Transport in Saccharomyces cerevisiae S288C
Subsystem of Results_151006_Aerobic_0.25_iMM904_NADcorrected_1127_FTHFLm_Rintala_Aerobic_g_m_n_c (tlawrence3/Tasmanian-Devil), a genome-scale metabolic model of Saccharomyces cerevisiae S288C. It holds 4 reactions.
The model file names no subsystems; reactions are grouped by the subsystem or pathway that their identifiers have in BiGG, VMH, KEGG or MetaCyc, so a group may be only a fragment of its pathway.

1. R R  butanediol transport (R_BTDt_RR)
   R R 2 3 Butanediol [cytosol] ⇌ R R 2 3 Butanediol [extracellular space]

2. Fumarate reversible transport via symport (R_FUMt2r)
   Fumarate [extracellular space] ⇌ Fumarate [cytosol]

3. Indoleacetaldehyde transport  extracellular (R_ID3ACALDt)
   Indole 3 acetaldehyde [cytosol] ⇌ Indole 3 acetaldehyde [extracellular space]

4. L malate reversible transport via proton symport (R_MALt2r)
   L_Malate [extracellular space] ⇌ L_Malate [cytosol]